One subsystem of Faecimonas_gallistercoris_corn_gapFilled_adapted (ParkinsonLab/Chicken_microbiome), a genome-scale metabolic model of an organism or community that the file does not name: 4 reactions and 2 genes.

reaction | equation | compartment | EC | gene rule | PMID
(S)-Lactate:NAD+ oxidoreductase | NAD + L-Lactate <-> H+ + Pyruvate + NADH | cytosol | 1.1.1.27 | k141_353_10348_11259 | -
Acetyl-CoA:formate C-acetyltransferase | Pyruvate + CoA -> Acetyl-CoA + Formate | cytosol | 2.3.1.54 | k141_382_10601_8373 | -
3-Mercaptolactate:NAD+ oxidoreductase | NAD + 3-Mercaptolactate <-> H+ + NADH + Mercaptopyruvate | cytosol | 1.1.1.27 | k141_353_10348_11259 | -
propanoyl-CoA:formate C-propanoyltransferase | CoA + 2-Oxobutyrate -> Formate + Propionyl-CoA | cytosol | 2.3.1.54 | k141_382_10601_8373 | -

Subsystem: (S)-lactate fermentation to propanoate, acetate and hydrogen